# Terpenoid backbone biosynthesis - Helicobacter pylori India7
KEGG pathway hpn00900
Organism: Helicobacter pylori India7 (Prokaryotes > Bacteria > Campylobacterota > Helicobacter)
Derived from the reference map by orthology, which does not show that the pathway is active here.
Class: Metabolism > Metabolism of terpenoids and polyketides

Terpenoids, also known as isoprenoids, are a large class of natural products consisting of isoprene (C5) units. There are two biosynthetic pathways, the mevalonate pathway and the non-mevalonate pathway or the MEP/DOXP pathway, for the terpenoid building blocks: isopentenyl diphosphate (IPP) and dimethylallyl diphosphate (DMAPP). The action of prenyltransferases then generates higher-order building blocks: geranyl diphosphate (GPP), farsenyl diphosphate (FPP), and geranylgeranyl diphosphate (GGPP), which are the precursors of monoterpenoids (C10), sesquiterpenoids (C15), and diterpenoids (C20), respectively. Condensation of these building blocks gives rise to the precursors of sterols (C30) and carotenoids (C40). The MEP/DOXP pathway is absent in higher animals and fungi, but in green plants the MEP/DOXP and mevalonate pathways co-exist in separate cellular compartments. The MEP/DOXP pathway, operating in the plastids, is responsible for the formation of essential oil monoterpenes and linalyl acetate, some sesquiterpenes, diterpenes, and carotenoids and phytol. The mevalonate pathway, operating in the cytosol, gives rise to triterpenes, sterols, and most sesquiterpenes.

## C5 isoprenoid biosynthesis, non-mevalonate pathway (module M00096, partly present)
1) D-Glyceraldehyde 3-phosphate + Pyruvate <=> 1-Deoxy-D-xylulose 5-phosphate. Pyruvate + D-Glyceraldehyde 3-phosphate <=> 1-Deoxy-D-xylulose 5-phosphate + CO2 (R05636, EC 2.2.1.7). Catalysed by 1-deoxy-D-xylulose-5-phosphate synthase: HPIN_01595.
2) 1-Deoxy-D-xylulose 5-phosphate => 2-C-Methyl-D-erythritol 4-phosphate. 2-C-Methyl-D-erythritol 4-phosphate + NADP+ <=> 1-Deoxy-D-xylulose 5-phosphate + NADPH + H+ (R05688, EC 1.1.1.267). Catalysed by 1-deoxy-D-xylulose-5-phosphate reductoisomerase: HPIN_00945.
3) 2-C-Methyl-D-erythritol 4-phosphate => 4-(Cytidine 5'-diphospho)-2-C-methyl-D-erythritol. 2-C-Methyl-D-erythritol 4-phosphate + CTP <=> 4-(Cytidine 5'-diphospho)-2-C-methyl-D-erythritol + Diphosphate (R05633, EC 2.7.7.60). Catalysed by 2-C-methyl-D-erythritol 4-phosphate cytidylyltransferase / 2-C-methyl-D-erythritol 2,4-cyclodiphosphate synthase: ispDF (HPIN_02000).
4) 4-(Cytidine 5'-diphospho)-2-C-methyl-D-erythritol => 2-Phospho-4-(cytidine 5'-diphospho)-2-C-methyl-D-erythritol. 4-(Cytidine 5'-diphospho)-2-C-methyl-D-erythritol + ATP <=> 2-Phospho-4-(cytidine 5'-diphospho)-2-C-methyl-D-erythritol + ADP (R05634, EC 2.7.1.148). Catalysed by 4-diphosphocytidyl-2-C-methyl-D-erythritol kinase: HPIN_07905.
5) 2-Phospho-4-(cytidine 5'-diphospho)-2-C-methyl-D-erythritol => 2-C-Methyl-D-erythritol 2,4-cyclodiphosphate. 2-Phospho-4-(cytidine 5'-diphospho)-2-C-methyl-D-erythritol <=> 2-C-Methyl-D-erythritol 2,4-cyclodiphosphate + CMP (R05637, EC 4.6.1.12). Catalysed by 2-C-methyl-D-erythritol 4-phosphate cytidylyltransferase / 2-C-methyl-D-erythritol 2,4-cyclodiphosphate synthase: ispDF.
6) 2-C-Methyl-D-erythritol 2,4-cyclodiphosphate => 1-Hydroxy-2-methyl-2-butenyl 4-diphosphate. 2-C-Methyl-D-erythritol 2,4-cyclodiphosphate + 2 Reduced ferredoxin <=> 1-Hydroxy-2-methyl-2-butenyl 4-diphosphate + H2O + 2 Oxidized ferredoxin (R08689, EC 1.17.7.1). Catalysed by (E)-4-hydroxy-3-methylbut-2-enyl-diphosphate synthase: ispG (HPIN_03520). Alternatively: 1-Hydroxy-2-methyl-2-butenyl 4-diphosphate + H2O + Oxidized flavodoxin <=> 2-C-Methyl-D-erythritol 2,4-cyclodiphosphate + Reduced flavodoxin (R10859, EC 1.17.7.3). Catalysed by (E)-4-hydroxy-3-methylbut-2-enyl-diphosphate synthase: ispG.
7) 1-Hydroxy-2-methyl-2-butenyl 4-diphosphate => Isopentenyl diphosphate. 1-Hydroxy-2-methyl-2-butenyl 4-diphosphate + 2 Reduced ferredoxin + 2 H+ <=> Isopentenyl diphosphate + 2 Oxidized ferredoxin + H2O (R05884, EC 1.17.7.4). Catalysed by 4-hydroxy-3-methylbut-2-en-1-yl diphosphate reductase: ispH (HPIN_05195).
8) Isopentenyl diphosphate <=> Dimethylallyl diphosphate. Reaction R01123. No gene is listed for this step.

## C10-C20 isoprenoid biosynthesis, bacteria (module M00364, partly present)
1) Dimethylallyl diphosphate + Isopentenyl diphosphate => Geranyl diphosphate. Dimethylallyl diphosphate + Isopentenyl diphosphate <=> Diphosphate + Geranyl diphosphate (R01658, EC 2.5.1.1). Catalysed by farnesyl diphosphate synthase: HPIN_04730.
2) Geranyl diphosphate + Isopentenyl diphosphate => trans,trans-Farnesyl diphosphate. Geranyl diphosphate + Isopentenyl diphosphate <=> Diphosphate + trans,trans-Farnesyl diphosphate (R02003, EC 2.5.1.10). Catalysed by farnesyl diphosphate synthase: HPIN_04730.
3) trans,trans-Farnesyl diphosphate + Isopentenyl diphosphate => Geranylgeranyl diphosphate. Reaction R02061. No gene is listed for this step.

## Further reactions
* Acetyl-CoA <=> Acetoacetyl-CoA. 2 Acetyl-CoA <=> CoA + Acetoacetyl-CoA (R00238, EC 2.3.1.9). Catalysed by acetyl-CoA C-acetyltransferase: HPIN_03195.
* trans-Anhydromevalonate 5-phosphate => Isopentenyl phosphate. trans-Anhydromevalonate 5-phosphate <=> Isopentenyl phosphate + CO2 (R12895, EC 4.1.1.126). Catalysed by flavin prenyltransferase: HPIN_07730.
* 1-Hydroxy-2-methyl-2-butenyl 4-diphosphate => Dimethylallyl diphosphate. Dimethylallyl diphosphate + 2 Oxidized ferredoxin + H2O <=> 1-Hydroxy-2-methyl-2-butenyl 4-diphosphate + 2 Reduced ferredoxin + 2 H+ (R08210, EC 1.17.7.4). Catalysed by 4-hydroxy-3-methylbut-2-en-1-yl diphosphate reductase: ispH.
* trans,trans-Farnesyl diphosphate => di-trans,poly-cis-Undecaprenyl diphosphate. trans,trans-Farnesyl diphosphate + 8 Isopentenyl diphosphate <=> di-trans,poly-cis-Undecaprenyl diphosphate + 8 Diphosphate (R06447, EC 2.5.1.31). Catalysed by undecaprenyl diphosphate synthase: HPIN_06440.
* trans,trans-Farnesyl diphosphate => all-trans-Octaprenyl diphosphate. trans,trans-Farnesyl diphosphate + 5 Isopentenyl diphosphate <=> all-trans-Octaprenyl diphosphate + 5 Diphosphate (R09248, EC 2.5.1.90). Catalysed by octaprenyl-diphosphate synthase: HPIN_01075.

## Compounds on the reference map, across all species
Pyruvate; Acetyl-CoA; D-Glyceraldehyde 3-phosphate; Isopentenyl diphosphate; Dimethylallyl diphosphate; Acetoacetyl-CoA; Geranyl diphosphate; Geranylgeranyl diphosphate; (S)-3-Hydroxy-3-methylglutaryl-CoA; (R)-Mevalonate; trans,trans-Farnesyl diphosphate; (R)-5-Phosphomevalonate; (2E,6E)-Farnesol; (R)-5-Diphosphomevalonate; all-trans-Hexaprenyl diphosphate; cis-1,4-Polyisoprene; 2-trans,6-trans-Farnesal; all-trans-Nonaprenyl diphosphate; all-trans-Octaprenyl diphosphate; all-trans-Heptaprenyl diphosphate; all-trans-Pentaprenyl diphosphate; Protein C-terminal S-farnesyl-L-cysteine; di-trans,poly-cis-Undecaprenyl diphosphate; Protein C-terminal S-farnesyl-L-cysteine methyl ester; Phytyl diphosphate; ditrans,polycis-Polyprenyl diphosphate; Polyprenol; 2-C-Methyl-D-erythritol 4-phosphate; 4-(Cytidine 5'-diphospho)-2-C-methyl-D-erythritol; 2-Phospho-4-(cytidine 5'-diphospho)-2-C-methyl-D-erythritol; 1-Deoxy-D-xylulose 5-phosphate; 2-C-Methyl-D-erythritol 2,4-cyclodiphosphate; 1-Hydroxy-2-methyl-2-butenyl 4-diphosphate; Isoprene; 2-cis,6-trans-Farnesyl diphosphate; all-trans-Decaprenyl diphosphate; trans,octacis-Decaprenyl diphosphate; Farnesylcysteine; 2-cis,6-cis-Farnesyl diphosphate; tritrans,heptacis-Undecaprenyl diphosphate; trans,polycis-Polyprenyl diphosphate; S-Farnesyl protein; trans,trans-Farnesyl phosphate; Isopentenyl phosphate; (R)-Mevalonate 3-phosphate; (R)-Mevalonate 3,5-bisphosphate; trans-Anhydromevalonate 5-phosphate

## Related pathways
* Glycolysis / Gluconeogenesis; Ubiquinone and other terpenoid-quinone biosynthesis; Cysteine and methionine metabolism
